Reactions with no subsystem in Komagataella phaffii GS115 (part 95 of 115)
Subsystem of modelPP_PH20 (edkerk/pcSecYeastSpecies), a genome-scale metabolic model of Komagataella phaffii GS115. It holds 18090 reactions and 849 genes.

16034. r_PAS_chr4_0248_peptide_translation
   1626 H2O + 813 ATP + 813 GTP + 17 L-Tyrosyl-tRNA(Tyr) + 37 L-Alanyl-tRNA(Ala) + 14 L-Arginyl-tRNA(Arg) + 15 L-Asparaginyl-tRNA(Asn) + 4 L-Cysteinyl-tRNA(Cys) + 13 L-Glutaminyl-tRNA(Gln) + 32 Glycyl-tRNA(Gly) + 6 L-Histidyl-tRNA(His) + 20 L-Isoleucyl-tRNA(Ile) + 36 L-Leucyl-tRNA(Leu) + 30 L-Lysine-tRNA (Lys) + 10 L-Methionyl-tRNA (Met) + 18 L-Phenylalanyl-tRNA(Phe) + 24 L-Prolyl-tRNA(Pro) + 23 L-Seryl-tRNA(Ser) + 24 L-Threonyl-tRNA(Thr) + 6 L-Tryptophanyl-tRNA(Trp) + 28 L-Valyl-tRNA(Val) + 23 L-Aspartyl-tRNA(Asp) + 26 L-Glutamyl-tRNA(Glu) -> 1626 H+ + 1626 Phosphate + 813 ADP + 813 GDP + 17 tRNA(Tyr) + 37 tRNA(Ala) + 14 tRNA(Arg) + 15 tRNA(Asn) + 4 tRNA(Cys) + 13 tRNA(Gln) + 32 tRNA(Gly) + 6 tRNA(His) + 20 tRNA(Ile) + 36 tRNA(Leu) + 30 tRNA(Lys) + 10 tRNA(Met) + 18 tRNA(Phe) + 24 tRNA(Pro) + 23 tRNA(Ser) + 24 tRNA(Thr) + 6 tRNA(Trp) + 28 tRNA(Val) + 23 tRNA(Asp) + 26 tRNA (Glu) + PAS_chr4_0248_peptide  (cytoplasm)

16035. r_PAS_chr4_0254_peptide_translation
   2550 H2O + 1275 ATP + 1275 GTP + 22 L-Tyrosyl-tRNA(Tyr) + 45 L-Alanyl-tRNA(Ala) + 21 L-Arginyl-tRNA(Arg) + 31 L-Asparaginyl-tRNA(Asn) + 13 L-Cysteinyl-tRNA(Cys) + 28 L-Glutaminyl-tRNA(Gln) + 41 Glycyl-tRNA(Gly) + 12 L-Histidyl-tRNA(His) + 46 L-Isoleucyl-tRNA(Ile) + 60 L-Leucyl-tRNA(Leu) + 46 L-Lysine-tRNA (Lys) + 16 L-Methionyl-tRNA (Met) + 28 L-Phenylalanyl-tRNA(Phe) + 28 L-Prolyl-tRNA(Pro) + 47 L-Seryl-tRNA(Ser) + 29 L-Threonyl-tRNA(Thr) + 10 L-Tryptophanyl-tRNA(Trp) + 45 L-Valyl-tRNA(Val) + 34 L-Aspartyl-tRNA(Asp) + 35 L-Glutamyl-tRNA(Glu) -> 2550 H+ + 2550 Phosphate + 1275 ADP + 1275 GDP + 22 tRNA(Tyr) + 45 tRNA(Ala) + 21 tRNA(Arg) + 31 tRNA(Asn) + 13 tRNA(Cys) + 28 tRNA(Gln) + 41 tRNA(Gly) + 12 tRNA(His) + 46 tRNA(Ile) + 60 tRNA(Leu) + 46 tRNA(Lys) + 16 tRNA(Met) + 28 tRNA(Phe) + 28 tRNA(Pro) + 47 tRNA(Ser) + 29 tRNA(Thr) + 10 tRNA(Trp) + 45 tRNA(Val) + 34 tRNA(Asp) + 35 tRNA (Glu) + PAS_chr4_0254_peptide  (cytoplasm)

16036. r_PAS_chr4_0255_peptide_translation
   462 H2O + 231 ATP + 231 GTP + L-Tyrosyl-tRNA(Tyr) + 12 L-Alanyl-tRNA(Ala) + 5 L-Arginyl-tRNA(Arg) + 6 L-Asparaginyl-tRNA(Asn) + 4 L-Glutaminyl-tRNA(Gln) + 3 Glycyl-tRNA(Gly) + 4 L-Histidyl-tRNA(His) + 4 L-Isoleucyl-tRNA(Ile) + 12 L-Leucyl-tRNA(Leu) + 16 L-Lysine-tRNA (Lys) + 2 L-Methionyl-tRNA (Met) + 3 L-Phenylalanyl-tRNA(Phe) + 2 L-Prolyl-tRNA(Pro) + 6 L-Seryl-tRNA(Ser) + 4 L-Threonyl-tRNA(Thr) + L-Tryptophanyl-tRNA(Trp) + 6 L-Valyl-tRNA(Val) + 8 L-Aspartyl-tRNA(Asp) + 16 L-Glutamyl-tRNA(Glu) -> 462 H+ + 462 Phosphate + 231 ADP + 231 GDP + tRNA(Tyr) + 12 tRNA(Ala) + 5 tRNA(Arg) + 6 tRNA(Asn) + 4 tRNA(Gln) + 3 tRNA(Gly) + 4 tRNA(His) + 4 tRNA(Ile) + 12 tRNA(Leu) + 16 tRNA(Lys) + 2 tRNA(Met) + 3 tRNA(Phe) + 2 tRNA(Pro) + 6 tRNA(Ser) + 4 tRNA(Thr) + tRNA(Trp) + 6 tRNA(Val) + 8 tRNA(Asp) + 16 tRNA (Glu) + PAS_chr4_0255_peptide  (cytoplasm)

16037. r_PAS_chr4_0259_peptide_translation
   1982 H2O + 991 ATP + 991 GTP + 13 L-Tyrosyl-tRNA(Tyr) + 36 L-Alanyl-tRNA(Ala) + 22 L-Arginyl-tRNA(Arg) + 20 L-Asparaginyl-tRNA(Asn) + 7 L-Cysteinyl-tRNA(Cys) + 18 L-Glutaminyl-tRNA(Gln) + 30 Glycyl-tRNA(Gly) + 23 L-Histidyl-tRNA(His) + 36 L-Isoleucyl-tRNA(Ile) + 36 L-Leucyl-tRNA(Leu) + 33 L-Lysine-tRNA (Lys) + 11 L-Methionyl-tRNA (Met) + 26 L-Phenylalanyl-tRNA(Phe) + 19 L-Prolyl-tRNA(Pro) + 37 L-Seryl-tRNA(Ser) + 31 L-Threonyl-tRNA(Thr) + 16 L-Tryptophanyl-tRNA(Trp) + 36 L-Valyl-tRNA(Val) + 21 L-Aspartyl-tRNA(Asp) + 24 L-Glutamyl-tRNA(Glu) -> 1982 H+ + 1982 Phosphate + 991 ADP + 991 GDP + 13 tRNA(Tyr) + 36 tRNA(Ala) + 22 tRNA(Arg) + 20 tRNA(Asn) + 7 tRNA(Cys) + 18 tRNA(Gln) + 30 tRNA(Gly) + 23 tRNA(His) + 36 tRNA(Ile) + 36 tRNA(Leu) + 33 tRNA(Lys) + 11 tRNA(Met) + 26 tRNA(Phe) + 19 tRNA(Pro) + 37 tRNA(Ser) + 31 tRNA(Thr) + 16 tRNA(Trp) + 36 tRNA(Val) + 21 tRNA(Asp) + 24 tRNA (Glu) + PAS_chr4_0259_peptide  (cytoplasm)

16038. r_PAS_chr4_0264_peptide_translation
   986 H2O + 493 ATP + 493 GTP + 8 L-Tyrosyl-tRNA(Tyr) + 21 L-Alanyl-tRNA(Ala) + 8 L-Arginyl-tRNA(Arg) + 8 L-Asparaginyl-tRNA(Asn) + 7 L-Cysteinyl-tRNA(Cys) + 8 L-Glutaminyl-tRNA(Gln) + 17 Glycyl-tRNA(Gly) + 4 L-Histidyl-tRNA(His) + 7 L-Isoleucyl-tRNA(Ile) + 30 L-Leucyl-tRNA(Leu) + 11 L-Lysine-tRNA (Lys) + 5 L-Methionyl-tRNA (Met) + 20 L-Phenylalanyl-tRNA(Phe) + 6 L-Prolyl-tRNA(Pro) + 24 L-Seryl-tRNA(Ser) + 9 L-Threonyl-tRNA(Thr) + 9 L-Tryptophanyl-tRNA(Trp) + 25 L-Valyl-tRNA(Val) + 5 L-Aspartyl-tRNA(Asp) + 14 L-Glutamyl-tRNA(Glu) -> 986 H+ + 986 Phosphate + 493 ADP + 493 GDP + 8 tRNA(Tyr) + 21 tRNA(Ala) + 8 tRNA(Arg) + 8 tRNA(Asn) + 7 tRNA(Cys) + 8 tRNA(Gln) + 17 tRNA(Gly) + 4 tRNA(His) + 7 tRNA(Ile) + 30 tRNA(Leu) + 11 tRNA(Lys) + 5 tRNA(Met) + 20 tRNA(Phe) + 6 tRNA(Pro) + 24 tRNA(Ser) + 9 tRNA(Thr) + 9 tRNA(Trp) + 25 tRNA(Val) + 5 tRNA(Asp) + 14 tRNA (Glu) + PAS_chr4_0264_peptide  (cytoplasm)

16039. r_PAS_chr4_0266_peptide_translation
   2014 H2O + 1007 ATP + 1007 GTP + 24 L-Tyrosyl-tRNA(Tyr) + 28 L-Alanyl-tRNA(Ala) + 31 L-Arginyl-tRNA(Arg) + 22 L-Asparaginyl-tRNA(Asn) + 7 L-Cysteinyl-tRNA(Cys) + 22 L-Glutaminyl-tRNA(Gln) + 27 Glycyl-tRNA(Gly) + 17 L-Histidyl-tRNA(His) + 25 L-Isoleucyl-tRNA(Ile) + 40 L-Leucyl-tRNA(Leu) + 36 L-Lysine-tRNA (Lys) + 16 L-Methionyl-tRNA (Met) + 20 L-Phenylalanyl-tRNA(Phe) + 21 L-Prolyl-tRNA(Pro) + 30 L-Seryl-tRNA(Ser) + 29 L-Threonyl-tRNA(Thr) + 4 L-Tryptophanyl-tRNA(Trp) + 36 L-Valyl-tRNA(Val) + 28 L-Aspartyl-tRNA(Asp) + 40 L-Glutamyl-tRNA(Glu) -> 2014 H+ + 2014 Phosphate + 1007 ADP + 1007 GDP + 24 tRNA(Tyr) + 28 tRNA(Ala) + 31 tRNA(Arg) + 22 tRNA(Asn) + 7 tRNA(Cys) + 22 tRNA(Gln) + 27 tRNA(Gly) + 17 tRNA(His) + 25 tRNA(Ile) + 40 tRNA(Leu) + 36 tRNA(Lys) + 16 tRNA(Met) + 20 tRNA(Phe) + 21 tRNA(Pro) + 30 tRNA(Ser) + 29 tRNA(Thr) + 4 tRNA(Trp) + 36 tRNA(Val) + 28 tRNA(Asp) + 40 tRNA (Glu) + PAS_chr4_0266_peptide  (cytoplasm)

16040. r_PAS_chr4_0269_peptide_translation
   3746 H2O + 1873 ATP + 1873 GTP + 14 L-Tyrosyl-tRNA(Tyr) + 37 L-Alanyl-tRNA(Ala) + 47 L-Arginyl-tRNA(Arg) + 47 L-Asparaginyl-tRNA(Asn) + 8 L-Cysteinyl-tRNA(Cys) + 50 L-Glutaminyl-tRNA(Gln) + 41 Glycyl-tRNA(Gly) + 12 L-Histidyl-tRNA(His) + 49 L-Isoleucyl-tRNA(Ile) + 101 L-Leucyl-tRNA(Leu) + 86 L-Lysine-tRNA (Lys) + 15 L-Methionyl-tRNA (Met) + 38 L-Phenylalanyl-tRNA(Phe) + 21 L-Prolyl-tRNA(Pro) + 80 L-Seryl-tRNA(Ser) + 49 L-Threonyl-tRNA(Thr) + 6 L-Tryptophanyl-tRNA(Trp) + 52 L-Valyl-tRNA(Val) + 83 L-Aspartyl-tRNA(Asp) + 100 L-Glutamyl-tRNA(Glu) -> 3746 H+ + 3746 Phosphate + 1873 ADP + 1873 GDP + 14 tRNA(Tyr) + 37 tRNA(Ala) + 47 tRNA(Arg) + 47 tRNA(Asn) + 8 tRNA(Cys) + 50 tRNA(Gln) + 41 tRNA(Gly) + 12 tRNA(His) + 49 tRNA(Ile) + 101 tRNA(Leu) + 86 tRNA(Lys) + 15 tRNA(Met) + 38 tRNA(Phe) + 21 tRNA(Pro) + 80 tRNA(Ser) + 49 tRNA(Thr) + 6 tRNA(Trp) + 52 tRNA(Val) + 83 tRNA(Asp) + 100 tRNA (Glu) + PAS_chr4_0269_peptide  (cytoplasm)

16041. r_PAS_chr4_0272_peptide_translation
   2302 H2O + 1151 ATP + 1151 GTP + 13 L-Tyrosyl-tRNA(Tyr) + 52 L-Alanyl-tRNA(Ala) + 33 L-Arginyl-tRNA(Arg) + 26 L-Asparaginyl-tRNA(Asn) + 5 L-Cysteinyl-tRNA(Cys) + 14 L-Glutaminyl-tRNA(Gln) + 46 Glycyl-tRNA(Gly) + 10 L-Histidyl-tRNA(His) + 38 L-Isoleucyl-tRNA(Ile) + 56 L-Leucyl-tRNA(Leu) + 35 L-Lysine-tRNA (Lys) + 11 L-Methionyl-tRNA (Met) + 24 L-Phenylalanyl-tRNA(Phe) + 26 L-Prolyl-tRNA(Pro) + 37 L-Seryl-tRNA(Ser) + 29 L-Threonyl-tRNA(Thr) + 5 L-Tryptophanyl-tRNA(Trp) + 37 L-Valyl-tRNA(Val) + 38 L-Aspartyl-tRNA(Asp) + 40 L-Glutamyl-tRNA(Glu) -> 2302 H+ + 2302 Phosphate + 1151 ADP + 1151 GDP + 13 tRNA(Tyr) + 52 tRNA(Ala) + 33 tRNA(Arg) + 26 tRNA(Asn) + 5 tRNA(Cys) + 14 tRNA(Gln) + 46 tRNA(Gly) + 10 tRNA(His) + 38 tRNA(Ile) + 56 tRNA(Leu) + 35 tRNA(Lys) + 11 tRNA(Met) + 24 tRNA(Phe) + 26 tRNA(Pro) + 37 tRNA(Ser) + 29 tRNA(Thr) + 5 tRNA(Trp) + 37 tRNA(Val) + 38 tRNA(Asp) + 40 tRNA (Glu) + PAS_chr4_0272_peptide  (cytoplasm)

16042. r_PAS_chr4_0276_peptide_translation
   1990 H2O + 995 ATP + 995 GTP + 14 L-Tyrosyl-tRNA(Tyr) + 31 L-Alanyl-tRNA(Ala) + 22 L-Arginyl-tRNA(Arg) + 22 L-Asparaginyl-tRNA(Asn) + 25 L-Glutaminyl-tRNA(Gln) + 30 Glycyl-tRNA(Gly) + 12 L-Histidyl-tRNA(His) + 24 L-Isoleucyl-tRNA(Ile) + 55 L-Leucyl-tRNA(Leu) + 41 L-Lysine-tRNA (Lys) + 15 L-Methionyl-tRNA (Met) + 27 L-Phenylalanyl-tRNA(Phe) + 22 L-Prolyl-tRNA(Pro) + 29 L-Seryl-tRNA(Ser) + 23 L-Threonyl-tRNA(Thr) + 8 L-Tryptophanyl-tRNA(Trp) + 27 L-Valyl-tRNA(Val) + 36 L-Aspartyl-tRNA(Asp) + 34 L-Glutamyl-tRNA(Glu) -> 1990 H+ + 1990 Phosphate + 995 ADP + 995 GDP + 14 tRNA(Tyr) + 31 tRNA(Ala) + 22 tRNA(Arg) + 22 tRNA(Asn) + 25 tRNA(Gln) + 30 tRNA(Gly) + 12 tRNA(His) + 24 tRNA(Ile) + 55 tRNA(Leu) + 41 tRNA(Lys) + 15 tRNA(Met) + 27 tRNA(Phe) + 22 tRNA(Pro) + 29 tRNA(Ser) + 23 tRNA(Thr) + 8 tRNA(Trp) + 27 tRNA(Val) + 36 tRNA(Asp) + 34 tRNA (Glu) + PAS_chr4_0276_peptide  (cytoplasm)

16043. r_PAS_chr4_0280_peptide_translation
   966 H2O + 483 ATP + 483 GTP + 10 L-Tyrosyl-tRNA(Tyr) + 15 L-Alanyl-tRNA(Ala) + 9 L-Arginyl-tRNA(Arg) + 9 L-Asparaginyl-tRNA(Asn) + 6 L-Cysteinyl-tRNA(Cys) + 9 L-Glutaminyl-tRNA(Gln) + 14 Glycyl-tRNA(Gly) + 5 L-Histidyl-tRNA(His) + 18 L-Isoleucyl-tRNA(Ile) + 21 L-Leucyl-tRNA(Leu) + 15 L-Lysine-tRNA (Lys) + 9 L-Methionyl-tRNA (Met) + 5 L-Phenylalanyl-tRNA(Phe) + 10 L-Prolyl-tRNA(Pro) + 18 L-Seryl-tRNA(Ser) + 16 L-Threonyl-tRNA(Thr) + 3 L-Tryptophanyl-tRNA(Trp) + 18 L-Valyl-tRNA(Val) + 11 L-Aspartyl-tRNA(Asp) + 20 L-Glutamyl-tRNA(Glu) -> 966 H+ + 966 Phosphate + 483 ADP + 483 GDP + 10 tRNA(Tyr) + 15 tRNA(Ala) + 9 tRNA(Arg) + 9 tRNA(Asn) + 6 tRNA(Cys) + 9 tRNA(Gln) + 14 tRNA(Gly) + 5 tRNA(His) + 18 tRNA(Ile) + 21 tRNA(Leu) + 15 tRNA(Lys) + 9 tRNA(Met) + 5 tRNA(Phe) + 10 tRNA(Pro) + 18 tRNA(Ser) + 16 tRNA(Thr) + 3 tRNA(Trp) + 18 tRNA(Val) + 11 tRNA(Asp) + 20 tRNA (Glu) + PAS_chr4_0280_peptide  (cytoplasm)

16044. r_PAS_chr4_0283_peptide_translation
   774 H2O + 387 ATP + 387 GTP + 15 L-Tyrosyl-tRNA(Tyr) + 12 L-Alanyl-tRNA(Ala) + 9 L-Arginyl-tRNA(Arg) + 10 L-Asparaginyl-tRNA(Asn) + 6 L-Glutaminyl-tRNA(Gln) + 11 Glycyl-tRNA(Gly) + 2 L-Histidyl-tRNA(His) + 8 L-Isoleucyl-tRNA(Ile) + 15 L-Leucyl-tRNA(Leu) + 14 L-Lysine-tRNA (Lys) + 6 L-Methionyl-tRNA (Met) + 11 L-Phenylalanyl-tRNA(Phe) + 13 L-Prolyl-tRNA(Pro) + 16 L-Seryl-tRNA(Ser) + 10 L-Threonyl-tRNA(Thr) + 4 L-Tryptophanyl-tRNA(Trp) + 9 L-Valyl-tRNA(Val) + 10 L-Aspartyl-tRNA(Asp) + 12 L-Glutamyl-tRNA(Glu) -> 774 H+ + 774 Phosphate + 387 ADP + 387 GDP + 15 tRNA(Tyr) + 12 tRNA(Ala) + 9 tRNA(Arg) + 10 tRNA(Asn) + 6 tRNA(Gln) + 11 tRNA(Gly) + 2 tRNA(His) + 8 tRNA(Ile) + 15 tRNA(Leu) + 14 tRNA(Lys) + 6 tRNA(Met) + 11 tRNA(Phe) + 13 tRNA(Pro) + 16 tRNA(Ser) + 10 tRNA(Thr) + 4 tRNA(Trp) + 9 tRNA(Val) + 10 tRNA(Asp) + 12 tRNA (Glu) + PAS_chr4_0283_peptide  (cytoplasm)

16045. r_PAS_chr4_0284_peptide_translation
   414 H2O + 207 ATP + 207 GTP + 2 L-Tyrosyl-tRNA(Tyr) + 12 L-Alanyl-tRNA(Ala) + L-Arginyl-tRNA(Arg) + 3 L-Asparaginyl-tRNA(Asn) + 2 L-Cysteinyl-tRNA(Cys) + 4 L-Glutaminyl-tRNA(Gln) + 4 Glycyl-tRNA(Gly) + 7 L-Isoleucyl-tRNA(Ile) + 5 L-Leucyl-tRNA(Leu) + 9 L-Lysine-tRNA (Lys) + 4 L-Methionyl-tRNA (Met) + 9 L-Phenylalanyl-tRNA(Phe) + 3 L-Prolyl-tRNA(Pro) + 6 L-Seryl-tRNA(Ser) + 6 L-Threonyl-tRNA(Thr) + L-Tryptophanyl-tRNA(Trp) + 12 L-Valyl-tRNA(Val) + 5 L-Aspartyl-tRNA(Asp) + 8 L-Glutamyl-tRNA(Glu) -> 414 H+ + 414 Phosphate + 207 ADP + 207 GDP + 2 tRNA(Tyr) + 12 tRNA(Ala) + tRNA(Arg) + 3 tRNA(Asn) + 2 tRNA(Cys) + 4 tRNA(Gln) + 4 tRNA(Gly) + 7 tRNA(Ile) + 5 tRNA(Leu) + 9 tRNA(Lys) + 4 tRNA(Met) + 9 tRNA(Phe) + 3 tRNA(Pro) + 6 tRNA(Ser) + 6 tRNA(Thr) + tRNA(Trp) + 12 tRNA(Val) + 5 tRNA(Asp) + 8 tRNA (Glu) + PAS_chr4_0284_peptide  (cytoplasm)

16046. r_PAS_chr4_0285_peptide_translation
   1258 H2O + 629 ATP + 629 GTP + 6 L-Tyrosyl-tRNA(Tyr) + 28 L-Alanyl-tRNA(Ala) + 10 L-Arginyl-tRNA(Arg) + 14 L-Asparaginyl-tRNA(Asn) + 3 L-Cysteinyl-tRNA(Cys) + 8 L-Glutaminyl-tRNA(Gln) + 23 Glycyl-tRNA(Gly) + 4 L-Histidyl-tRNA(His) + 22 L-Isoleucyl-tRNA(Ile) + 36 L-Leucyl-tRNA(Leu) + 24 L-Lysine-tRNA (Lys) + 7 L-Methionyl-tRNA (Met) + 10 L-Phenylalanyl-tRNA(Phe) + 9 L-Prolyl-tRNA(Pro) + 22 L-Seryl-tRNA(Ser) + 14 L-Threonyl-tRNA(Thr) + 2 L-Tryptophanyl-tRNA(Trp) + 23 L-Valyl-tRNA(Val) + 21 L-Aspartyl-tRNA(Asp) + 28 L-Glutamyl-tRNA(Glu) -> 1258 H+ + 1258 Phosphate + 629 ADP + 629 GDP + 6 tRNA(Tyr) + 28 tRNA(Ala) + 10 tRNA(Arg) + 14 tRNA(Asn) + 3 tRNA(Cys) + 8 tRNA(Gln) + 23 tRNA(Gly) + 4 tRNA(His) + 22 tRNA(Ile) + 36 tRNA(Leu) + 24 tRNA(Lys) + 7 tRNA(Met) + 10 tRNA(Phe) + 9 tRNA(Pro) + 22 tRNA(Ser) + 14 tRNA(Thr) + 2 tRNA(Trp) + 23 tRNA(Val) + 21 tRNA(Asp) + 28 tRNA (Glu) + PAS_chr4_0285_peptide  (cytoplasm)

16047. r_PAS_chr4_0287_peptide_translation
   2374 H2O + 1187 ATP + 1187 GTP + 30 L-Tyrosyl-tRNA(Tyr) + 56 L-Alanyl-tRNA(Ala) + 20 L-Arginyl-tRNA(Arg) + 20 L-Asparaginyl-tRNA(Asn) + 11 L-Cysteinyl-tRNA(Cys) + 11 L-Glutaminyl-tRNA(Gln) + 46 Glycyl-tRNA(Gly) + 10 L-Histidyl-tRNA(His) + 44 L-Isoleucyl-tRNA(Ile) + 61 L-Leucyl-tRNA(Leu) + 31 L-Lysine-tRNA (Lys) + 14 L-Methionyl-tRNA (Met) + 45 L-Phenylalanyl-tRNA(Phe) + 24 L-Prolyl-tRNA(Pro) + 51 L-Seryl-tRNA(Ser) + 25 L-Threonyl-tRNA(Thr) + 9 L-Tryptophanyl-tRNA(Trp) + 46 L-Valyl-tRNA(Val) + 16 L-Aspartyl-tRNA(Asp) + 23 L-Glutamyl-tRNA(Glu) -> 2374 H+ + 2374 Phosphate + 1187 ADP + 1187 GDP + 30 tRNA(Tyr) + 56 tRNA(Ala) + 20 tRNA(Arg) + 20 tRNA(Asn) + 11 tRNA(Cys) + 11 tRNA(Gln) + 46 tRNA(Gly) + 10 tRNA(His) + 44 tRNA(Ile) + 61 tRNA(Leu) + 31 tRNA(Lys) + 14 tRNA(Met) + 45 tRNA(Phe) + 24 tRNA(Pro) + 51 tRNA(Ser) + 25 tRNA(Thr) + 9 tRNA(Trp) + 46 tRNA(Val) + 16 tRNA(Asp) + 23 tRNA (Glu) + PAS_chr4_0287_peptide  (cytoplasm)

16048. r_PAS_chr4_0294_peptide_translation
   1462 H2O + 731 ATP + 731 GTP + 6 L-Tyrosyl-tRNA(Tyr) + 41 L-Alanyl-tRNA(Ala) + 10 L-Arginyl-tRNA(Arg) + 14 L-Asparaginyl-tRNA(Asn) + 3 L-Cysteinyl-tRNA(Cys) + 12 L-Glutaminyl-tRNA(Gln) + 26 Glycyl-tRNA(Gly) + 6 L-Histidyl-tRNA(His) + 20 L-Isoleucyl-tRNA(Ile) + 41 L-Leucyl-tRNA(Leu) + 14 L-Lysine-tRNA (Lys) + 10 L-Methionyl-tRNA (Met) + 16 L-Phenylalanyl-tRNA(Phe) + 22 L-Prolyl-tRNA(Pro) + 34 L-Seryl-tRNA(Ser) + 25 L-Threonyl-tRNA(Thr) + 4 L-Tryptophanyl-tRNA(Trp) + 28 L-Valyl-tRNA(Val) + 19 L-Aspartyl-tRNA(Asp) + 14 L-Glutamyl-tRNA(Glu) -> 1462 H+ + 1462 Phosphate + 731 ADP + 731 GDP + 6 tRNA(Tyr) + 41 tRNA(Ala) + 10 tRNA(Arg) + 14 tRNA(Asn) + 3 tRNA(Cys) + 12 tRNA(Gln) + 26 tRNA(Gly) + 6 tRNA(His) + 20 tRNA(Ile) + 41 tRNA(Leu) + 14 tRNA(Lys) + 10 tRNA(Met) + 16 tRNA(Phe) + 22 tRNA(Pro) + 34 tRNA(Ser) + 25 tRNA(Thr) + 4 tRNA(Trp) + 28 tRNA(Val) + 19 tRNA(Asp) + 14 tRNA (Glu) + PAS_chr4_0294_peptide  (cytoplasm)

16049. r_PAS_chr4_0300_peptide_translation
   1698 H2O + 849 ATP + 849 GTP + 6 L-Tyrosyl-tRNA(Tyr) + 39 L-Alanyl-tRNA(Ala) + 22 L-Arginyl-tRNA(Arg) + 20 L-Asparaginyl-tRNA(Asn) + 2 L-Cysteinyl-tRNA(Cys) + 20 L-Glutaminyl-tRNA(Gln) + 24 Glycyl-tRNA(Gly) + 3 L-Histidyl-tRNA(His) + 25 L-Isoleucyl-tRNA(Ile) + 47 L-Leucyl-tRNA(Leu) + 34 L-Lysine-tRNA (Lys) + 10 L-Methionyl-tRNA (Met) + 13 L-Phenylalanyl-tRNA(Phe) + 17 L-Prolyl-tRNA(Pro) + 21 L-Seryl-tRNA(Ser) + 22 L-Threonyl-tRNA(Thr) + L-Tryptophanyl-tRNA(Trp) + 29 L-Valyl-tRNA(Val) + 36 L-Aspartyl-tRNA(Asp) + 33 L-Glutamyl-tRNA(Glu) -> 1698 H+ + 1698 Phosphate + 849 ADP + 849 GDP + 6 tRNA(Tyr) + 39 tRNA(Ala) + 22 tRNA(Arg) + 20 tRNA(Asn) + 2 tRNA(Cys) + 20 tRNA(Gln) + 24 tRNA(Gly) + 3 tRNA(His) + 25 tRNA(Ile) + 47 tRNA(Leu) + 34 tRNA(Lys) + 10 tRNA(Met) + 13 tRNA(Phe) + 17 tRNA(Pro) + 21 tRNA(Ser) + 22 tRNA(Thr) + tRNA(Trp) + 29 tRNA(Val) + 36 tRNA(Asp) + 33 tRNA (Glu) + PAS_chr4_0300_peptide  (cytoplasm)

16050. r_PAS_chr4_0302_peptide_translation
   5846 H2O + 2923 ATP + 2923 GTP + 36 L-Tyrosyl-tRNA(Tyr) + 96 L-Alanyl-tRNA(Ala) + 77 L-Arginyl-tRNA(Arg) + 75 L-Asparaginyl-tRNA(Asn) + 23 L-Cysteinyl-tRNA(Cys) + 51 L-Glutaminyl-tRNA(Gln) + 102 Glycyl-tRNA(Gly) + 28 L-Histidyl-tRNA(His) + 93 L-Isoleucyl-tRNA(Ile) + 147 L-Leucyl-tRNA(Leu) + 112 L-Lysine-tRNA (Lys) + 34 L-Methionyl-tRNA (Met) + 55 L-Phenylalanyl-tRNA(Phe) + 65 L-Prolyl-tRNA(Pro) + 99 L-Seryl-tRNA(Ser) + 73 L-Threonyl-tRNA(Thr) + 8 L-Tryptophanyl-tRNA(Trp) + 107 L-Valyl-tRNA(Val) + 92 L-Aspartyl-tRNA(Asp) + 88 L-Glutamyl-tRNA(Glu) -> 5846 H+ + 5846 Phosphate + 2923 ADP + 2923 GDP + 36 tRNA(Tyr) + 96 tRNA(Ala) + 77 tRNA(Arg) + 75 tRNA(Asn) + 23 tRNA(Cys) + 51 tRNA(Gln) + 102 tRNA(Gly) + 28 tRNA(His) + 93 tRNA(Ile) + 147 tRNA(Leu) + 112 tRNA(Lys) + 34 tRNA(Met) + 55 tRNA(Phe) + 65 tRNA(Pro) + 99 tRNA(Ser) + 73 tRNA(Thr) + 8 tRNA(Trp) + 107 tRNA(Val) + 92 tRNA(Asp) + 88 tRNA (Glu) + PAS_chr4_0302_peptide  (cytoplasm)

16051. r_PAS_chr4_0311_peptide_translation
   1502 H2O + 751 ATP + 751 GTP + 14 L-Tyrosyl-tRNA(Tyr) + 23 L-Alanyl-tRNA(Ala) + 9 L-Arginyl-tRNA(Arg) + 20 L-Asparaginyl-tRNA(Asn) + 3 L-Cysteinyl-tRNA(Cys) + 21 L-Glutaminyl-tRNA(Gln) + 32 Glycyl-tRNA(Gly) + 5 L-Histidyl-tRNA(His) + 23 L-Isoleucyl-tRNA(Ile) + 40 L-Leucyl-tRNA(Leu) + 31 L-Lysine-tRNA (Lys) + 8 L-Methionyl-tRNA (Met) + 11 L-Phenylalanyl-tRNA(Phe) + 15 L-Prolyl-tRNA(Pro) + 22 L-Seryl-tRNA(Ser) + 28 L-Threonyl-tRNA(Thr) + 5 L-Tryptophanyl-tRNA(Trp) + 26 L-Valyl-tRNA(Val) + 18 L-Aspartyl-tRNA(Asp) + 21 L-Glutamyl-tRNA(Glu) -> 1502 H+ + 1502 Phosphate + 751 ADP + 751 GDP + 14 tRNA(Tyr) + 23 tRNA(Ala) + 9 tRNA(Arg) + 20 tRNA(Asn) + 3 tRNA(Cys) + 21 tRNA(Gln) + 32 tRNA(Gly) + 5 tRNA(His) + 23 tRNA(Ile) + 40 tRNA(Leu) + 31 tRNA(Lys) + 8 tRNA(Met) + 11 tRNA(Phe) + 15 tRNA(Pro) + 22 tRNA(Ser) + 28 tRNA(Thr) + 5 tRNA(Trp) + 26 tRNA(Val) + 18 tRNA(Asp) + 21 tRNA (Glu) + PAS_chr4_0311_peptide  (cytoplasm)

16052. r_PAS_chr4_0314_peptide_translation
   2414 H2O + 1207 ATP + 1207 GTP + 18 L-Tyrosyl-tRNA(Tyr) + 40 L-Alanyl-tRNA(Ala) + 25 L-Arginyl-tRNA(Arg) + 35 L-Asparaginyl-tRNA(Asn) + 10 L-Cysteinyl-tRNA(Cys) + 21 L-Glutaminyl-tRNA(Gln) + 37 Glycyl-tRNA(Gly) + 19 L-Histidyl-tRNA(His) + 43 L-Isoleucyl-tRNA(Ile) + 60 L-Leucyl-tRNA(Leu) + 38 L-Lysine-tRNA (Lys) + 19 L-Methionyl-tRNA (Met) + 27 L-Phenylalanyl-tRNA(Phe) + 28 L-Prolyl-tRNA(Pro) + 37 L-Seryl-tRNA(Ser) + 33 L-Threonyl-tRNA(Thr) + 3 L-Tryptophanyl-tRNA(Trp) + 42 L-Valyl-tRNA(Val) + 31 L-Aspartyl-tRNA(Asp) + 37 L-Glutamyl-tRNA(Glu) -> 2414 H+ + 2414 Phosphate + 1207 ADP + 1207 GDP + 18 tRNA(Tyr) + 40 tRNA(Ala) + 25 tRNA(Arg) + 35 tRNA(Asn) + 10 tRNA(Cys) + 21 tRNA(Gln) + 37 tRNA(Gly) + 19 tRNA(His) + 43 tRNA(Ile) + 60 tRNA(Leu) + 38 tRNA(Lys) + 19 tRNA(Met) + 27 tRNA(Phe) + 28 tRNA(Pro) + 37 tRNA(Ser) + 33 tRNA(Thr) + 3 tRNA(Trp) + 42 tRNA(Val) + 31 tRNA(Asp) + 37 tRNA (Glu) + PAS_chr4_0314_peptide  (cytoplasm)

16053. r_PAS_chr4_0323_peptide_translation
   1826 H2O + 913 ATP + 913 GTP + 11 L-Tyrosyl-tRNA(Tyr) + 20 L-Alanyl-tRNA(Ala) + 29 L-Arginyl-tRNA(Arg) + 20 L-Asparaginyl-tRNA(Asn) + 7 L-Cysteinyl-tRNA(Cys) + 11 L-Glutaminyl-tRNA(Gln) + 16 Glycyl-tRNA(Gly) + 11 L-Histidyl-tRNA(His) + 26 L-Isoleucyl-tRNA(Ile) + 32 L-Leucyl-tRNA(Leu) + 43 L-Lysine-tRNA (Lys) + 13 L-Methionyl-tRNA (Met) + 23 L-Phenylalanyl-tRNA(Phe) + 25 L-Prolyl-tRNA(Pro) + 41 L-Seryl-tRNA(Ser) + 22 L-Threonyl-tRNA(Thr) + 11 L-Tryptophanyl-tRNA(Trp) + 26 L-Valyl-tRNA(Val) + 33 L-Aspartyl-tRNA(Asp) + 36 L-Glutamyl-tRNA(Glu) -> 1826 H+ + 1826 Phosphate + 913 ADP + 913 GDP + 11 tRNA(Tyr) + 20 tRNA(Ala) + 29 tRNA(Arg) + 20 tRNA(Asn) + 7 tRNA(Cys) + 11 tRNA(Gln) + 16 tRNA(Gly) + 11 tRNA(His) + 26 tRNA(Ile) + 32 tRNA(Leu) + 43 tRNA(Lys) + 13 tRNA(Met) + 23 tRNA(Phe) + 25 tRNA(Pro) + 41 tRNA(Ser) + 22 tRNA(Thr) + 11 tRNA(Trp) + 26 tRNA(Val) + 33 tRNA(Asp) + 36 tRNA (Glu) + PAS_chr4_0323_peptide  (cytoplasm)

16054. r_PAS_chr4_0330_peptide_translation
   1774 H2O + 887 ATP + 887 GTP + 21 L-Tyrosyl-tRNA(Tyr) + 46 L-Alanyl-tRNA(Ala) + 13 L-Arginyl-tRNA(Arg) + 18 L-Asparaginyl-tRNA(Asn) + 10 L-Glutaminyl-tRNA(Gln) + 41 Glycyl-tRNA(Gly) + 18 L-Histidyl-tRNA(His) + 24 L-Isoleucyl-tRNA(Ile) + 42 L-Leucyl-tRNA(Leu) + 25 L-Lysine-tRNA (Lys) + 3 L-Methionyl-tRNA (Met) + 24 L-Phenylalanyl-tRNA(Phe) + 23 L-Prolyl-tRNA(Pro) + 30 L-Seryl-tRNA(Ser) + 22 L-Threonyl-tRNA(Thr) + 3 L-Tryptophanyl-tRNA(Trp) + 27 L-Valyl-tRNA(Val) + 22 L-Aspartyl-tRNA(Asp) + 31 L-Glutamyl-tRNA(Glu) -> 1774 H+ + 1774 Phosphate + 887 ADP + 887 GDP + 21 tRNA(Tyr) + 46 tRNA(Ala) + 13 tRNA(Arg) + 18 tRNA(Asn) + 10 tRNA(Gln) + 41 tRNA(Gly) + 18 tRNA(His) + 24 tRNA(Ile) + 42 tRNA(Leu) + 25 tRNA(Lys) + 3 tRNA(Met) + 24 tRNA(Phe) + 23 tRNA(Pro) + 30 tRNA(Ser) + 22 tRNA(Thr) + 3 tRNA(Trp) + 27 tRNA(Val) + 22 tRNA(Asp) + 31 tRNA (Glu) + PAS_chr4_0330_peptide  (cytoplasm)

16055. r_PAS_chr4_0335_peptide_translation
   1746 H2O + 873 ATP + 873 GTP + 15 L-Tyrosyl-tRNA(Tyr) + 24 L-Alanyl-tRNA(Ala) + 14 L-Arginyl-tRNA(Arg) + 28 L-Asparaginyl-tRNA(Asn) + 5 L-Cysteinyl-tRNA(Cys) + 19 L-Glutaminyl-tRNA(Gln) + 26 Glycyl-tRNA(Gly) + 13 L-Histidyl-tRNA(His) + 20 L-Isoleucyl-tRNA(Ile) + 43 L-Leucyl-tRNA(Leu) + 28 L-Lysine-tRNA (Lys) + 11 L-Methionyl-tRNA (Met) + 28 L-Phenylalanyl-tRNA(Phe) + 16 L-Prolyl-tRNA(Pro) + 34 L-Seryl-tRNA(Ser) + 17 L-Threonyl-tRNA(Thr) + 2 L-Tryptophanyl-tRNA(Trp) + 39 L-Valyl-tRNA(Val) + 20 L-Aspartyl-tRNA(Asp) + 34 L-Glutamyl-tRNA(Glu) -> 1746 H+ + 1746 Phosphate + 873 ADP + 873 GDP + 15 tRNA(Tyr) + 24 tRNA(Ala) + 14 tRNA(Arg) + 28 tRNA(Asn) + 5 tRNA(Cys) + 19 tRNA(Gln) + 26 tRNA(Gly) + 13 tRNA(His) + 20 tRNA(Ile) + 43 tRNA(Leu) + 28 tRNA(Lys) + 11 tRNA(Met) + 28 tRNA(Phe) + 16 tRNA(Pro) + 34 tRNA(Ser) + 17 tRNA(Thr) + 2 tRNA(Trp) + 39 tRNA(Val) + 20 tRNA(Asp) + 34 tRNA (Glu) + PAS_chr4_0335_peptide  (cytoplasm)

16056. r_PAS_chr4_0336_peptide_translation
   1426 H2O + 713 ATP + 713 GTP + 10 L-Tyrosyl-tRNA(Tyr) + 30 L-Alanyl-tRNA(Ala) + 11 L-Arginyl-tRNA(Arg) + 19 L-Asparaginyl-tRNA(Asn) + 16 L-Glutaminyl-tRNA(Gln) + 18 Glycyl-tRNA(Gly) + 7 L-Histidyl-tRNA(His) + 18 L-Isoleucyl-tRNA(Ile) + 33 L-Leucyl-tRNA(Leu) + 27 L-Lysine-tRNA (Lys) + 3 L-Methionyl-tRNA (Met) + 22 L-Phenylalanyl-tRNA(Phe) + 18 L-Prolyl-tRNA(Pro) + 25 L-Seryl-tRNA(Ser) + 24 L-Threonyl-tRNA(Thr) + 3 L-Tryptophanyl-tRNA(Trp) + 26 L-Valyl-tRNA(Val) + 21 L-Aspartyl-tRNA(Asp) + 25 L-Glutamyl-tRNA(Glu) -> 1426 H+ + 1426 Phosphate + 713 ADP + 713 GDP + 10 tRNA(Tyr) + 30 tRNA(Ala) + 11 tRNA(Arg) + 19 tRNA(Asn) + 16 tRNA(Gln) + 18 tRNA(Gly) + 7 tRNA(His) + 18 tRNA(Ile) + 33 tRNA(Leu) + 27 tRNA(Lys) + 3 tRNA(Met) + 22 tRNA(Phe) + 18 tRNA(Pro) + 25 tRNA(Ser) + 24 tRNA(Thr) + 3 tRNA(Trp) + 26 tRNA(Val) + 21 tRNA(Asp) + 25 tRNA (Glu) + PAS_chr4_0336_peptide  (cytoplasm)

16057. r_PAS_chr4_0337_peptide_translation
   2306 H2O + 1153 ATP + 1153 GTP + 21 L-Tyrosyl-tRNA(Tyr) + 46 L-Alanyl-tRNA(Ala) + 16 L-Arginyl-tRNA(Arg) + 23 L-Asparaginyl-tRNA(Asn) + 14 L-Cysteinyl-tRNA(Cys) + 16 L-Glutaminyl-tRNA(Gln) + 58 Glycyl-tRNA(Gly) + 17 L-Histidyl-tRNA(His) + 54 L-Isoleucyl-tRNA(Ile) + 52 L-Leucyl-tRNA(Leu) + 31 L-Lysine-tRNA (Lys) + 14 L-Methionyl-tRNA (Met) + 34 L-Phenylalanyl-tRNA(Phe) + 16 L-Prolyl-tRNA(Pro) + 35 L-Seryl-tRNA(Ser) + 38 L-Threonyl-tRNA(Thr) + 10 L-Tryptophanyl-tRNA(Trp) + 30 L-Valyl-tRNA(Val) + 25 L-Aspartyl-tRNA(Asp) + 26 L-Glutamyl-tRNA(Glu) -> 2306 H+ + 2306 Phosphate + 1153 ADP + 1153 GDP + 21 tRNA(Tyr) + 46 tRNA(Ala) + 16 tRNA(Arg) + 23 tRNA(Asn) + 14 tRNA(Cys) + 16 tRNA(Gln) + 58 tRNA(Gly) + 17 tRNA(His) + 54 tRNA(Ile) + 52 tRNA(Leu) + 31 tRNA(Lys) + 14 tRNA(Met) + 34 tRNA(Phe) + 16 tRNA(Pro) + 35 tRNA(Ser) + 38 tRNA(Thr) + 10 tRNA(Trp) + 30 tRNA(Val) + 25 tRNA(Asp) + 26 tRNA (Glu) + PAS_chr4_0337_peptide  (cytoplasm)

16058. r_PAS_chr4_0338_peptide_translation
   1034 H2O + 517 ATP + 517 GTP + 5 L-Tyrosyl-tRNA(Tyr) + 28 L-Alanyl-tRNA(Ala) + 6 L-Arginyl-tRNA(Arg) + 11 L-Asparaginyl-tRNA(Asn) + 2 L-Cysteinyl-tRNA(Cys) + 12 L-Glutaminyl-tRNA(Gln) + 30 Glycyl-tRNA(Gly) + 2 L-Histidyl-tRNA(His) + 14 L-Isoleucyl-tRNA(Ile) + 25 L-Leucyl-tRNA(Leu) + 16 L-Lysine-tRNA (Lys) + 8 L-Methionyl-tRNA (Met) + 11 L-Phenylalanyl-tRNA(Phe) + 10 L-Prolyl-tRNA(Pro) + 13 L-Seryl-tRNA(Ser) + 15 L-Threonyl-tRNA(Thr) + 21 L-Valyl-tRNA(Val) + 10 L-Aspartyl-tRNA(Asp) + 19 L-Glutamyl-tRNA(Glu) -> 1034 H+ + 1034 Phosphate + 517 ADP + 517 GDP + 5 tRNA(Tyr) + 28 tRNA(Ala) + 6 tRNA(Arg) + 11 tRNA(Asn) + 2 tRNA(Cys) + 12 tRNA(Gln) + 30 tRNA(Gly) + 2 tRNA(His) + 14 tRNA(Ile) + 25 tRNA(Leu) + 16 tRNA(Lys) + 8 tRNA(Met) + 11 tRNA(Phe) + 10 tRNA(Pro) + 13 tRNA(Ser) + 15 tRNA(Thr) + 21 tRNA(Val) + 10 tRNA(Asp) + 19 tRNA (Glu) + PAS_chr4_0338_peptide  (cytoplasm)

16059. r_PAS_chr4_0339_peptide_translation
   1294 H2O + 647 ATP + 647 GTP + 16 L-Tyrosyl-tRNA(Tyr) + 16 L-Alanyl-tRNA(Ala) + 12 L-Arginyl-tRNA(Arg) + 12 L-Asparaginyl-tRNA(Asn) + 7 L-Cysteinyl-tRNA(Cys) + 13 L-Glutaminyl-tRNA(Gln) + 20 Glycyl-tRNA(Gly) + 7 L-Histidyl-tRNA(His) + 17 L-Isoleucyl-tRNA(Ile) + 26 L-Leucyl-tRNA(Leu) + 26 L-Lysine-tRNA (Lys) + 9 L-Methionyl-tRNA (Met) + 18 L-Phenylalanyl-tRNA(Phe) + 12 L-Prolyl-tRNA(Pro) + 21 L-Seryl-tRNA(Ser) + 9 L-Threonyl-tRNA(Thr) + 10 L-Tryptophanyl-tRNA(Trp) + 27 L-Valyl-tRNA(Val) + 21 L-Aspartyl-tRNA(Asp) + 24 L-Glutamyl-tRNA(Glu) -> 1294 H+ + 1294 Phosphate + 647 ADP + 647 GDP + 16 tRNA(Tyr) + 16 tRNA(Ala) + 12 tRNA(Arg) + 12 tRNA(Asn) + 7 tRNA(Cys) + 13 tRNA(Gln) + 20 tRNA(Gly) + 7 tRNA(His) + 17 tRNA(Ile) + 26 tRNA(Leu) + 26 tRNA(Lys) + 9 tRNA(Met) + 18 tRNA(Phe) + 12 tRNA(Pro) + 21 tRNA(Ser) + 9 tRNA(Thr) + 10 tRNA(Trp) + 27 tRNA(Val) + 21 tRNA(Asp) + 24 tRNA (Glu) + PAS_chr4_0339_peptide  (cytoplasm)

16060. r_PAS_chr4_0341_peptide_translation
   1238 H2O + 619 ATP + 619 GTP + 9 L-Tyrosyl-tRNA(Tyr) + 28 L-Alanyl-tRNA(Ala) + 4 L-Arginyl-tRNA(Arg) + 17 L-Asparaginyl-tRNA(Asn) + L-Cysteinyl-tRNA(Cys) + 12 L-Glutaminyl-tRNA(Gln) + 31 Glycyl-tRNA(Gly) + 10 L-Histidyl-tRNA(His) + 29 L-Isoleucyl-tRNA(Ile) + 23 L-Leucyl-tRNA(Leu) + 20 L-Lysine-tRNA (Lys) + 3 L-Methionyl-tRNA (Met) + 13 L-Phenylalanyl-tRNA(Phe) + 16 L-Prolyl-tRNA(Pro) + 13 L-Seryl-tRNA(Ser) + 20 L-Threonyl-tRNA(Thr) + 2 L-Tryptophanyl-tRNA(Trp) + 28 L-Valyl-tRNA(Val) + 17 L-Aspartyl-tRNA(Asp) + 13 L-Glutamyl-tRNA(Glu) -> 1238 H+ + 1238 Phosphate + 619 ADP + 619 GDP + 9 tRNA(Tyr) + 28 tRNA(Ala) + 4 tRNA(Arg) + 17 tRNA(Asn) + tRNA(Cys) + 12 tRNA(Gln) + 31 tRNA(Gly) + 10 tRNA(His) + 29 tRNA(Ile) + 23 tRNA(Leu) + 20 tRNA(Lys) + 3 tRNA(Met) + 13 tRNA(Phe) + 16 tRNA(Pro) + 13 tRNA(Ser) + 20 tRNA(Thr) + 2 tRNA(Trp) + 28 tRNA(Val) + 17 tRNA(Asp) + 13 tRNA (Glu) + PAS_chr4_0341_peptide  (cytoplasm)

16061. r_PAS_chr4_0342_peptide_translation
   4070 H2O + 2035 ATP + 2035 GTP + 58 L-Tyrosyl-tRNA(Tyr) + 54 L-Alanyl-tRNA(Ala) + 33 L-Arginyl-tRNA(Arg) + 66 L-Asparaginyl-tRNA(Asn) + 8 L-Cysteinyl-tRNA(Cys) + 39 L-Glutaminyl-tRNA(Gln) + 65 Glycyl-tRNA(Gly) + 20 L-Histidyl-tRNA(His) + 54 L-Isoleucyl-tRNA(Ile) + 84 L-Leucyl-tRNA(Leu) + 43 L-Lysine-tRNA (Lys) + 18 L-Methionyl-tRNA (Met) + 54 L-Phenylalanyl-tRNA(Phe) + 36 L-Prolyl-tRNA(Pro) + 100 L-Seryl-tRNA(Ser) + 78 L-Threonyl-tRNA(Thr) + 13 L-Tryptophanyl-tRNA(Trp) + 72 L-Valyl-tRNA(Val) + 71 L-Aspartyl-tRNA(Asp) + 51 L-Glutamyl-tRNA(Glu) -> 4070 H+ + 4070 Phosphate + 2035 ADP + 2035 GDP + 58 tRNA(Tyr) + 54 tRNA(Ala) + 33 tRNA(Arg) + 66 tRNA(Asn) + 8 tRNA(Cys) + 39 tRNA(Gln) + 65 tRNA(Gly) + 20 tRNA(His) + 54 tRNA(Ile) + 84 tRNA(Leu) + 43 tRNA(Lys) + 18 tRNA(Met) + 54 tRNA(Phe) + 36 tRNA(Pro) + 100 tRNA(Ser) + 78 tRNA(Thr) + 13 tRNA(Trp) + 72 tRNA(Val) + 71 tRNA(Asp) + 51 tRNA (Glu) + PAS_chr4_0342_peptide  (cytoplasm)

16062. r_PAS_chr4_0343_peptide_translation
   1058 H2O + 529 ATP + 529 GTP + 5 L-Tyrosyl-tRNA(Tyr) + 14 L-Alanyl-tRNA(Ala) + 9 L-Arginyl-tRNA(Arg) + 9 L-Asparaginyl-tRNA(Asn) + 5 L-Cysteinyl-tRNA(Cys) + 19 L-Glutaminyl-tRNA(Gln) + 24 Glycyl-tRNA(Gly) + 7 L-Histidyl-tRNA(His) + 14 L-Isoleucyl-tRNA(Ile) + 26 L-Leucyl-tRNA(Leu) + 16 L-Lysine-tRNA (Lys) + 3 L-Methionyl-tRNA (Met) + 10 L-Phenylalanyl-tRNA(Phe) + 4 L-Prolyl-tRNA(Pro) + 22 L-Seryl-tRNA(Ser) + 12 L-Threonyl-tRNA(Thr) + 7 L-Tryptophanyl-tRNA(Trp) + 23 L-Valyl-tRNA(Val) + 18 L-Aspartyl-tRNA(Asp) + 17 L-Glutamyl-tRNA(Glu) -> 1058 H+ + 1058 Phosphate + 529 ADP + 529 GDP + 5 tRNA(Tyr) + 14 tRNA(Ala) + 9 tRNA(Arg) + 9 tRNA(Asn) + 5 tRNA(Cys) + 19 tRNA(Gln) + 24 tRNA(Gly) + 7 tRNA(His) + 14 tRNA(Ile) + 26 tRNA(Leu) + 16 tRNA(Lys) + 3 tRNA(Met) + 10 tRNA(Phe) + 4 tRNA(Pro) + 22 tRNA(Ser) + 12 tRNA(Thr) + 7 tRNA(Trp) + 23 tRNA(Val) + 18 tRNA(Asp) + 17 tRNA (Glu) + PAS_chr4_0343_peptide  (cytoplasm)

16063. r_PAS_chr4_0344_peptide_translation
   1222 H2O + 611 ATP + 611 GTP + 15 L-Tyrosyl-tRNA(Tyr) + 21 L-Alanyl-tRNA(Ala) + 13 L-Arginyl-tRNA(Arg) + 18 L-Asparaginyl-tRNA(Asn) + 7 L-Cysteinyl-tRNA(Cys) + 6 L-Glutaminyl-tRNA(Gln) + 19 Glycyl-tRNA(Gly) + 6 L-Histidyl-tRNA(His) + 13 L-Isoleucyl-tRNA(Ile) + 26 L-Leucyl-tRNA(Leu) + 21 L-Lysine-tRNA (Lys) + 7 L-Methionyl-tRNA (Met) + 8 L-Phenylalanyl-tRNA(Phe) + 14 L-Prolyl-tRNA(Pro) + 21 L-Seryl-tRNA(Ser) + 18 L-Threonyl-tRNA(Thr) + 4 L-Tryptophanyl-tRNA(Trp) + 20 L-Valyl-tRNA(Val) + 19 L-Aspartyl-tRNA(Asp) + 29 L-Glutamyl-tRNA(Glu) -> 1222 H+ + 1222 Phosphate + 611 ADP + 611 GDP + 15 tRNA(Tyr) + 21 tRNA(Ala) + 13 tRNA(Arg) + 18 tRNA(Asn) + 7 tRNA(Cys) + 6 tRNA(Gln) + 19 tRNA(Gly) + 6 tRNA(His) + 13 tRNA(Ile) + 26 tRNA(Leu) + 21 tRNA(Lys) + 7 tRNA(Met) + 8 tRNA(Phe) + 14 tRNA(Pro) + 21 tRNA(Ser) + 18 tRNA(Thr) + 4 tRNA(Trp) + 20 tRNA(Val) + 19 tRNA(Asp) + 29 tRNA (Glu) + PAS_chr4_0344_peptide  (cytoplasm)

16064. r_PAS_chr4_0347_peptide_translation
   1658 H2O + 829 ATP + 829 GTP + 18 L-Tyrosyl-tRNA(Tyr) + 25 L-Alanyl-tRNA(Ala) + 13 L-Arginyl-tRNA(Arg) + 18 L-Asparaginyl-tRNA(Asn) + L-Cysteinyl-tRNA(Cys) + 27 L-Glutaminyl-tRNA(Gln) + 23 Glycyl-tRNA(Gly) + 4 L-Histidyl-tRNA(His) + 32 L-Isoleucyl-tRNA(Ile) + 59 L-Leucyl-tRNA(Leu) + 38 L-Lysine-tRNA (Lys) + 5 L-Methionyl-tRNA (Met) + 20 L-Phenylalanyl-tRNA(Phe) + 8 L-Prolyl-tRNA(Pro) + 38 L-Seryl-tRNA(Ser) + 24 L-Threonyl-tRNA(Thr) + 4 L-Tryptophanyl-tRNA(Trp) + 19 L-Valyl-tRNA(Val) + 14 L-Aspartyl-tRNA(Asp) + 24 L-Glutamyl-tRNA(Glu) -> 1658 H+ + 1658 Phosphate + 829 ADP + 829 GDP + 18 tRNA(Tyr) + 25 tRNA(Ala) + 13 tRNA(Arg) + 18 tRNA(Asn) + tRNA(Cys) + 27 tRNA(Gln) + 23 tRNA(Gly) + 4 tRNA(His) + 32 tRNA(Ile) + 59 tRNA(Leu) + 38 tRNA(Lys) + 5 tRNA(Met) + 20 tRNA(Phe) + 8 tRNA(Pro) + 38 tRNA(Ser) + 24 tRNA(Thr) + 4 tRNA(Trp) + 19 tRNA(Val) + 14 tRNA(Asp) + 24 tRNA (Glu) + PAS_chr4_0347_peptide  (cytoplasm)

16065. r_PAS_chr4_0352_peptide_translation
   2970 H2O + 1485 ATP + 1485 GTP + 29 L-Tyrosyl-tRNA(Tyr) + 42 L-Alanyl-tRNA(Ala) + 30 L-Arginyl-tRNA(Arg) + 38 L-Asparaginyl-tRNA(Asn) + 12 L-Cysteinyl-tRNA(Cys) + 20 L-Glutaminyl-tRNA(Gln) + 47 Glycyl-tRNA(Gly) + 17 L-Histidyl-tRNA(His) + 52 L-Isoleucyl-tRNA(Ile) + 85 L-Leucyl-tRNA(Leu) + 52 L-Lysine-tRNA (Lys) + 8 L-Methionyl-tRNA (Met) + 36 L-Phenylalanyl-tRNA(Phe) + 36 L-Prolyl-tRNA(Pro) + 68 L-Seryl-tRNA(Ser) + 46 L-Threonyl-tRNA(Thr) + 2 L-Tryptophanyl-tRNA(Trp) + 36 L-Valyl-tRNA(Val) + 43 L-Aspartyl-tRNA(Asp) + 43 L-Glutamyl-tRNA(Glu) -> 2970 H+ + 2970 Phosphate + 1485 ADP + 1485 GDP + 29 tRNA(Tyr) + 42 tRNA(Ala) + 30 tRNA(Arg) + 38 tRNA(Asn) + 12 tRNA(Cys) + 20 tRNA(Gln) + 47 tRNA(Gly) + 17 tRNA(His) + 52 tRNA(Ile) + 85 tRNA(Leu) + 52 tRNA(Lys) + 8 tRNA(Met) + 36 tRNA(Phe) + 36 tRNA(Pro) + 68 tRNA(Ser) + 46 tRNA(Thr) + 2 tRNA(Trp) + 36 tRNA(Val) + 43 tRNA(Asp) + 43 tRNA (Glu) + PAS_chr4_0352_peptide  (cytoplasm)

16066. r_PAS_chr4_0355_peptide_translation
   742 H2O + 371 ATP + 371 GTP + 4 L-Tyrosyl-tRNA(Tyr) + 11 L-Alanyl-tRNA(Ala) + 6 L-Arginyl-tRNA(Arg) + 14 L-Asparaginyl-tRNA(Asn) + 8 L-Cysteinyl-tRNA(Cys) + 7 L-Glutaminyl-tRNA(Gln) + 7 Glycyl-tRNA(Gly) + 6 L-Histidyl-tRNA(His) + 7 L-Isoleucyl-tRNA(Ile) + 18 L-Leucyl-tRNA(Leu) + 18 L-Lysine-tRNA (Lys) + 4 L-Methionyl-tRNA (Met) + 8 L-Phenylalanyl-tRNA(Phe) + 8 L-Prolyl-tRNA(Pro) + 14 L-Seryl-tRNA(Ser) + 7 L-Threonyl-tRNA(Thr) + L-Tryptophanyl-tRNA(Trp) + 11 L-Valyl-tRNA(Val) + 13 L-Aspartyl-tRNA(Asp) + 13 L-Glutamyl-tRNA(Glu) -> 742 H+ + 742 Phosphate + 371 ADP + 371 GDP + 4 tRNA(Tyr) + 11 tRNA(Ala) + 6 tRNA(Arg) + 14 tRNA(Asn) + 8 tRNA(Cys) + 7 tRNA(Gln) + 7 tRNA(Gly) + 6 tRNA(His) + 7 tRNA(Ile) + 18 tRNA(Leu) + 18 tRNA(Lys) + 4 tRNA(Met) + 8 tRNA(Phe) + 8 tRNA(Pro) + 14 tRNA(Ser) + 7 tRNA(Thr) + tRNA(Trp) + 11 tRNA(Val) + 13 tRNA(Asp) + 13 tRNA (Glu) + PAS_chr4_0355_peptide  (cytoplasm)

16067. r_PAS_chr4_0356_peptide_translation
   6570 H2O + 3285 ATP + 3285 GTP + 41 L-Tyrosyl-tRNA(Tyr) + 60 L-Alanyl-tRNA(Ala) + 81 L-Arginyl-tRNA(Arg) + 118 L-Asparaginyl-tRNA(Asn) + 20 L-Cysteinyl-tRNA(Cys) + 51 L-Glutaminyl-tRNA(Gln) + 87 Glycyl-tRNA(Gly) + 50 L-Histidyl-tRNA(His) + 110 L-Isoleucyl-tRNA(Ile) + 196 L-Leucyl-tRNA(Leu) + 103 L-Lysine-tRNA (Lys) + 28 L-Methionyl-tRNA (Met) + 55 L-Phenylalanyl-tRNA(Phe) + 67 L-Prolyl-tRNA(Pro) + 147 L-Seryl-tRNA(Ser) + 121 L-Threonyl-tRNA(Thr) + 18 L-Tryptophanyl-tRNA(Trp) + 86 L-Valyl-tRNA(Val) + 104 L-Aspartyl-tRNA(Asp) + 99 L-Glutamyl-tRNA(Glu) -> 6570 H+ + 6570 Phosphate + 3285 ADP + 3285 GDP + 41 tRNA(Tyr) + 60 tRNA(Ala) + 81 tRNA(Arg) + 118 tRNA(Asn) + 20 tRNA(Cys) + 51 tRNA(Gln) + 87 tRNA(Gly) + 50 tRNA(His) + 110 tRNA(Ile) + 196 tRNA(Leu) + 103 tRNA(Lys) + 28 tRNA(Met) + 55 tRNA(Phe) + 67 tRNA(Pro) + 147 tRNA(Ser) + 121 tRNA(Thr) + 18 tRNA(Trp) + 86 tRNA(Val) + 104 tRNA(Asp) + 99 tRNA (Glu) + PAS_chr4_0356_peptide  (cytoplasm)

16068. r_PAS_chr4_0368_peptide_translation
   1350 H2O + 675 ATP + 675 GTP + 11 L-Tyrosyl-tRNA(Tyr) + 31 L-Alanyl-tRNA(Ala) + 12 L-Arginyl-tRNA(Arg) + 12 L-Asparaginyl-tRNA(Asn) + 10 L-Glutaminyl-tRNA(Gln) + 21 Glycyl-tRNA(Gly) + 5 L-Histidyl-tRNA(His) + 18 L-Isoleucyl-tRNA(Ile) + 39 L-Leucyl-tRNA(Leu) + 23 L-Lysine-tRNA (Lys) + 6 L-Methionyl-tRNA (Met) + 11 L-Phenylalanyl-tRNA(Phe) + 11 L-Prolyl-tRNA(Pro) + 35 L-Seryl-tRNA(Ser) + 28 L-Threonyl-tRNA(Thr) + 5 L-Tryptophanyl-tRNA(Trp) + 35 L-Valyl-tRNA(Val) + 8 L-Aspartyl-tRNA(Asp) + 16 L-Glutamyl-tRNA(Glu) -> 1350 H+ + 1350 Phosphate + 675 ADP + 675 GDP + 11 tRNA(Tyr) + 31 tRNA(Ala) + 12 tRNA(Arg) + 12 tRNA(Asn) + 10 tRNA(Gln) + 21 tRNA(Gly) + 5 tRNA(His) + 18 tRNA(Ile) + 39 tRNA(Leu) + 23 tRNA(Lys) + 6 tRNA(Met) + 11 tRNA(Phe) + 11 tRNA(Pro) + 35 tRNA(Ser) + 28 tRNA(Thr) + 5 tRNA(Trp) + 35 tRNA(Val) + 8 tRNA(Asp) + 16 tRNA (Glu) + PAS_chr4_0368_peptide  (cytoplasm)

16069. r_PAS_chr4_0369_peptide_translation
   4246 H2O + 2123 ATP + 2123 GTP + 41 L-Tyrosyl-tRNA(Tyr) + 100 L-Alanyl-tRNA(Ala) + 49 L-Arginyl-tRNA(Arg) + 32 L-Asparaginyl-tRNA(Asn) + 4 L-Cysteinyl-tRNA(Cys) + 30 L-Glutaminyl-tRNA(Gln) + 60 Glycyl-tRNA(Gly) + 16 L-Histidyl-tRNA(His) + 63 L-Isoleucyl-tRNA(Ile) + 111 L-Leucyl-tRNA(Leu) + 54 L-Lysine-tRNA (Lys) + 9 L-Methionyl-tRNA (Met) + 45 L-Phenylalanyl-tRNA(Phe) + 63 L-Prolyl-tRNA(Pro) + 106 L-Seryl-tRNA(Ser) + 51 L-Threonyl-tRNA(Thr) + 12 L-Tryptophanyl-tRNA(Trp) + 77 L-Valyl-tRNA(Val) + 55 L-Aspartyl-tRNA(Asp) + 83 L-Glutamyl-tRNA(Glu) -> 4246 H+ + 4246 Phosphate + 2123 ADP + 2123 GDP + 41 tRNA(Tyr) + 100 tRNA(Ala) + 49 tRNA(Arg) + 32 tRNA(Asn) + 4 tRNA(Cys) + 30 tRNA(Gln) + 60 tRNA(Gly) + 16 tRNA(His) + 63 tRNA(Ile) + 111 tRNA(Leu) + 54 tRNA(Lys) + 9 tRNA(Met) + 45 tRNA(Phe) + 63 tRNA(Pro) + 106 tRNA(Ser) + 51 tRNA(Thr) + 12 tRNA(Trp) + 77 tRNA(Val) + 55 tRNA(Asp) + 83 tRNA (Glu) + PAS_chr4_0369_peptide  (cytoplasm)

16070. r_PAS_chr4_0387_peptide_translation
   1670 H2O + 835 ATP + 835 GTP + 8 L-Tyrosyl-tRNA(Tyr) + 29 L-Alanyl-tRNA(Ala) + 31 L-Arginyl-tRNA(Arg) + 14 L-Asparaginyl-tRNA(Asn) + 2 L-Cysteinyl-tRNA(Cys) + 15 L-Glutaminyl-tRNA(Gln) + 32 Glycyl-tRNA(Gly) + 4 L-Histidyl-tRNA(His) + 29 L-Isoleucyl-tRNA(Ile) + 44 L-Leucyl-tRNA(Leu) + 29 L-Lysine-tRNA (Lys) + 12 L-Methionyl-tRNA (Met) + 18 L-Phenylalanyl-tRNA(Phe) + 18 L-Prolyl-tRNA(Pro) + 16 L-Seryl-tRNA(Ser) + 21 L-Threonyl-tRNA(Thr) + L-Tryptophanyl-tRNA(Trp) + 26 L-Valyl-tRNA(Val) + 25 L-Aspartyl-tRNA(Asp) + 43 L-Glutamyl-tRNA(Glu) -> 1670 H+ + 1670 Phosphate + 835 ADP + 835 GDP + 8 tRNA(Tyr) + 29 tRNA(Ala) + 31 tRNA(Arg) + 14 tRNA(Asn) + 2 tRNA(Cys) + 15 tRNA(Gln) + 32 tRNA(Gly) + 4 tRNA(His) + 29 tRNA(Ile) + 44 tRNA(Leu) + 29 tRNA(Lys) + 12 tRNA(Met) + 18 tRNA(Phe) + 18 tRNA(Pro) + 16 tRNA(Ser) + 21 tRNA(Thr) + tRNA(Trp) + 26 tRNA(Val) + 25 tRNA(Asp) + 43 tRNA (Glu) + PAS_chr4_0387_peptide  (cytoplasm)

16071. r_PAS_chr4_0393_peptide_translation
   4394 H2O + 2197 ATP + 2197 GTP + 50 L-Tyrosyl-tRNA(Tyr) + 79 L-Alanyl-tRNA(Ala) + 50 L-Arginyl-tRNA(Arg) + 40 L-Asparaginyl-tRNA(Asn) + 14 L-Cysteinyl-tRNA(Cys) + 42 L-Glutaminyl-tRNA(Gln) + 63 Glycyl-tRNA(Gly) + 18 L-Histidyl-tRNA(His) + 65 L-Isoleucyl-tRNA(Ile) + 83 L-Leucyl-tRNA(Leu) + 92 L-Lysine-tRNA (Lys) + 24 L-Methionyl-tRNA (Met) + 63 L-Phenylalanyl-tRNA(Phe) + 52 L-Prolyl-tRNA(Pro) + 66 L-Seryl-tRNA(Ser) + 56 L-Threonyl-tRNA(Thr) + 13 L-Tryptophanyl-tRNA(Trp) + 64 L-Valyl-tRNA(Val) + 62 L-Aspartyl-tRNA(Asp) + 102 L-Glutamyl-tRNA(Glu) -> 4394 H+ + 4394 Phosphate + 2197 ADP + 2197 GDP + 50 tRNA(Tyr) + 79 tRNA(Ala) + 50 tRNA(Arg) + 40 tRNA(Asn) + 14 tRNA(Cys) + 42 tRNA(Gln) + 63 tRNA(Gly) + 18 tRNA(His) + 65 tRNA(Ile) + 83 tRNA(Leu) + 92 tRNA(Lys) + 24 tRNA(Met) + 63 tRNA(Phe) + 52 tRNA(Pro) + 66 tRNA(Ser) + 56 tRNA(Thr) + 13 tRNA(Trp) + 64 tRNA(Val) + 62 tRNA(Asp) + 102 tRNA (Glu) + PAS_chr4_0393_peptide  (cytoplasm)

16072. r_PAS_chr4_0398_peptide_translation
   1102 H2O + 551 ATP + 551 GTP + 8 L-Tyrosyl-tRNA(Tyr) + 30 L-Alanyl-tRNA(Ala) + 9 L-Arginyl-tRNA(Arg) + 6 L-Asparaginyl-tRNA(Asn) + 9 L-Cysteinyl-tRNA(Cys) + 8 L-Glutaminyl-tRNA(Gln) + 27 Glycyl-tRNA(Gly) + 3 L-Histidyl-tRNA(His) + 19 L-Isoleucyl-tRNA(Ile) + 26 L-Leucyl-tRNA(Leu) + 17 L-Lysine-tRNA (Lys) + 13 L-Methionyl-tRNA (Met) + 5 L-Phenylalanyl-tRNA(Phe) + 10 L-Prolyl-tRNA(Pro) + 23 L-Seryl-tRNA(Ser) + 17 L-Threonyl-tRNA(Thr) + L-Tryptophanyl-tRNA(Trp) + 17 L-Valyl-tRNA(Val) + 7 L-Aspartyl-tRNA(Asp) + 20 L-Glutamyl-tRNA(Glu) -> 1102 H+ + 1102 Phosphate + 551 ADP + 551 GDP + 8 tRNA(Tyr) + 30 tRNA(Ala) + 9 tRNA(Arg) + 6 tRNA(Asn) + 9 tRNA(Cys) + 8 tRNA(Gln) + 27 tRNA(Gly) + 3 tRNA(His) + 19 tRNA(Ile) + 26 tRNA(Leu) + 17 tRNA(Lys) + 13 tRNA(Met) + 5 tRNA(Phe) + 10 tRNA(Pro) + 23 tRNA(Ser) + 17 tRNA(Thr) + tRNA(Trp) + 17 tRNA(Val) + 7 tRNA(Asp) + 20 tRNA (Glu) + PAS_chr4_0398_peptide  (cytoplasm)